Model Exported from COBRA Toolbox (emilpaulitz/PCM): Water-water cycle (part 199 of 206)
Organism: an organism or community that the file does not name
4779 reactions and 70 genes.

4589. photosystem II, EC 1.10.3.9
   2 H2O, water [chloroplast] + 4 H+, proton [chloroplast] + 4 Photon [chloroplast] + 2 Plastoquinone-9 [chloroplast] + 0.00847227 prot_G00024 [chloroplast] + 0.00585607 prot_G00137 [chloroplast] + 0.00852701 prot_G00232 [chloroplast] + 0.0043989 prot_G00284 [chloroplast] + 0.00411388 prot_G00503 [chloroplast] + 0.00354605 prot_G00579 [chloroplast] + 0.00334461 prot_G00816 [chloroplast] + 0.00721216 prot_G01079 [chloroplast] + 0.0106338 prot_G01365 [chloroplast] + 0.0170967 prot_G01601 [chloroplast] + 0.0266649 prot_G01698 [chloroplast] + 0.0118793 prot_G01726 [chloroplast] + 0.0033811 prot_G01765 [chloroplast] + 0.0144323 prot_P56761 [chloroplast] + 0.00342562 prot_P56779 [chloroplast] + 0.00150243 prot_P56781 [chloroplast] + 0.0025454 prot_P56782 [chloroplast] + 0.00239724 prot_P56790 [chloroplast] + 0.00163125 prot_P60129 [chloroplast] + 0.00139477 prot_P61839 [chloroplast] + 0.00161446 prot_P62095 [chloroplast] + 0.00152104 prot_P62100 [chloroplast] + 0.00138054 prot_P62109 [chloroplast] + 0.00172321 prot_P62113 [chloroplast] => O2, oxygen [chloroplast] + 4 H+, proton [thylakoidLumen] + 2 Plastoquinol-9 [chloroplast]
   Genes: ATTanz_1_CG10040 and ATTanz_1_CG10540 and ATTanz_1_CG11030 and ATTanz_1_CG11360 and ATTanz_1_1G15490 and ATTanz_1_1G42390 and ATTanz_1_1G59910 and ATTanz_1_1G70640 and ATTanz_1_2G14190 and ATTanz_1_2G29960 and ATTanz_1_3G30260 and ATTanz_1_4G28350 and ATTanz_1_5G66040 and AtCg00070 and AtCg00080 and AtCg00220 and AtCg00270 and AtCg00300 and AtCg00550 and AtCg00560 and AtCg00570 and AtCg00580 and AtCg00690 and AtCg00700

4590. photosystem II, EC 1.10.3.9
   2 H2O, water [chloroplast] + 4 H+, proton [chloroplast] + 4 Photon [chloroplast] + 2 Plastoquinone-9 [chloroplast] + 0.00847227 prot_G00024 [chloroplast] + 0.00585607 prot_G00137 [chloroplast] + 0.00852701 prot_G00232 [chloroplast] + 0.0043989 prot_G00284 [chloroplast] + 0.00411388 prot_G00503 [chloroplast] + 0.00354605 prot_G00579 [chloroplast] + 0.00334461 prot_G00816 [chloroplast] + 0.00721216 prot_G01079 [chloroplast] + 0.0106338 prot_G01365 [chloroplast] + 0.0033811 prot_G01568 [chloroplast] + 0.0266649 prot_G01698 [chloroplast] + 0.0118793 prot_G01726 [chloroplast] + 0.0170967 prot_G01731 [chloroplast] + 0.0144323 prot_P56761 [chloroplast] + 0.00342562 prot_P56779 [chloroplast] + 0.00150243 prot_P56781 [chloroplast] + 0.0025454 prot_P56782 [chloroplast] + 0.00239724 prot_P56790 [chloroplast] + 0.00163125 prot_P60129 [chloroplast] + 0.00139477 prot_P61839 [chloroplast] + 0.00161446 prot_P62095 [chloroplast] + 0.00152104 prot_P62100 [chloroplast] + 0.00138054 prot_P62109 [chloroplast] + 0.00172321 prot_P62113 [chloroplast] => O2, oxygen [chloroplast] + 4 H+, proton [thylakoidLumen] + 2 Plastoquinol-9 [chloroplast]
   Genes: ATTanz_1_CG10040 and ATTanz_1_CG10540 and ATTanz_1_CG10940 and ATTanz_1_CG11450 and ATTanz_1_1G15490 and ATTanz_1_1G42390 and ATTanz_1_1G59910 and ATTanz_1_1G70640 and ATTanz_1_2G14190 and ATTanz_1_2G29960 and ATTanz_1_3G30260 and ATTanz_1_4G28350 and ATTanz_1_5G66040 and AtCg00070 and AtCg00080 and AtCg00220 and AtCg00270 and AtCg00300 and AtCg00550 and AtCg00560 and AtCg00570 and AtCg00580 and AtCg00690 and AtCg00700

4591. photosystem II, EC 1.10.3.9
   2 H2O, water [chloroplast] + 4 H+, proton [chloroplast] + 4 Photon [chloroplast] + 2 Plastoquinone-9 [chloroplast] + 0.00847227 prot_G00024 [chloroplast] + 0.00585607 prot_G00137 [chloroplast] + 0.00852701 prot_G00232 [chloroplast] + 0.0043989 prot_G00284 [chloroplast] + 0.00411388 prot_G00503 [chloroplast] + 0.00354605 prot_G00579 [chloroplast] + 0.00334461 prot_G00816 [chloroplast] + 0.00721216 prot_G01079 [chloroplast] + 0.0106338 prot_G01365 [chloroplast] + 0.0170967 prot_G01639 [chloroplast] + 0.0266649 prot_G01698 [chloroplast] + 0.0033811 prot_G01722 [chloroplast] + 0.0118793 prot_G01726 [chloroplast] + 0.0144323 prot_P56761 [chloroplast] + 0.00342562 prot_P56779 [chloroplast] + 0.00150243 prot_P56781 [chloroplast] + 0.0025454 prot_P56782 [chloroplast] + 0.00239724 prot_P56790 [chloroplast] + 0.00163125 prot_P60129 [chloroplast] + 0.00139477 prot_P61839 [chloroplast] + 0.00161446 prot_P62095 [chloroplast] + 0.00152104 prot_P62100 [chloroplast] + 0.00138054 prot_P62109 [chloroplast] + 0.00172321 prot_P62113 [chloroplast] => O2, oxygen [chloroplast] + 4 H+, proton [thylakoidLumen] + 2 Plastoquinol-9 [chloroplast]
   Genes: ATTanz_1_CG10040 and ATTanz_1_CG10540 and ATTanz_1_CG10930 and ATTanz_1_CG11460 and ATTanz_1_1G15490 and ATTanz_1_1G42390 and ATTanz_1_1G59910 and ATTanz_1_1G70640 and ATTanz_1_2G14190 and ATTanz_1_2G29960 and ATTanz_1_3G30260 and ATTanz_1_4G28350 and ATTanz_1_5G66040 and AtCg00070 and AtCg00080 and AtCg00220 and AtCg00270 and AtCg00300 and AtCg00550 and AtCg00560 and AtCg00570 and AtCg00580 and AtCg00690 and AtCg00700

4592. photosystem II, EC 1.10.3.9
   2 H2O, water [chloroplast] + 4 H+, proton [chloroplast] + 4 Photon [chloroplast] + 2 Plastoquinone-9 [chloroplast] + 0.00847227 prot_G00024 [chloroplast] + 0.00585607 prot_G00137 [chloroplast] + 0.00852701 prot_G00232 [chloroplast] + 0.0043989 prot_G00284 [chloroplast] + 0.00411388 prot_G00503 [chloroplast] + 0.00354605 prot_G00579 [chloroplast] + 0.00334461 prot_G00816 [chloroplast] + 0.00721216 prot_G01079 [chloroplast] + 0.0106338 prot_G01365 [chloroplast] + 0.0170967 prot_G01639 [chloroplast] + 0.0033811 prot_G01684 [chloroplast] + 0.0118793 prot_G01726 [chloroplast] + 0.014829 prot_G01779 [chloroplast] + 0.0144323 prot_P56761 [chloroplast] + 0.00342562 prot_P56779 [chloroplast] + 0.00150243 prot_P56781 [chloroplast] + 0.0025454 prot_P56782 [chloroplast] + 0.00239724 prot_P56790 [chloroplast] + 0.00163125 prot_P60129 [chloroplast] + 0.00139477 prot_P61839 [chloroplast] + 0.00161446 prot_P62095 [chloroplast] + 0.00152104 prot_P62100 [chloroplast] + 0.00138054 prot_P62109 [chloroplast] + 0.00172321 prot_P62113 [chloroplast] => O2, oxygen [chloroplast] + 4 H+, proton [thylakoidLumen] + 2 Plastoquinol-9 [chloroplast]
   Genes: ATTanz_1_CG10040 and ATTanz_1_CG10430 and ATTanz_1_CG10930 and ATTanz_1_CG11570 and ATTanz_1_1G15490 and ATTanz_1_1G42390 and ATTanz_1_1G59910 and ATTanz_1_1G70640 and ATTanz_1_2G14190 and ATTanz_1_2G29960 and ATTanz_1_3G30260 and ATTanz_1_4G28350 and ATTanz_1_5G66040 and AtCg00070 and AtCg00080 and AtCg00220 and AtCg00270 and AtCg00300 and AtCg00550 and AtCg00560 and AtCg00570 and AtCg00580 and AtCg00690 and AtCg00700

4593. photosystem II, EC 1.10.3.9
   2 H2O, water [chloroplast] + 4 H+, proton [chloroplast] + 4 Photon [chloroplast] + 2 Plastoquinone-9 [chloroplast] + 0.00847227 prot_G00024 [chloroplast] + 0.00585607 prot_G00137 [chloroplast] + 0.00852701 prot_G00232 [chloroplast] + 0.0043989 prot_G00284 [chloroplast] + 0.00411388 prot_G00503 [chloroplast] + 0.00354605 prot_G00579 [chloroplast] + 0.00334461 prot_G00816 [chloroplast] + 0.00721216 prot_G01079 [chloroplast] + 0.0106338 prot_G01365 [chloroplast] + 0.0118793 prot_G01589 [chloroplast] + 0.0170967 prot_G01601 [chloroplast] + 0.0033811 prot_G01636 [chloroplast] + 0.0266649 prot_G01696 [chloroplast] + 0.0144323 prot_P56761 [chloroplast] + 0.00342562 prot_P56779 [chloroplast] + 0.00150243 prot_P56781 [chloroplast] + 0.0025454 prot_P56782 [chloroplast] + 0.00239724 prot_P56790 [chloroplast] + 0.00163125 prot_P60129 [chloroplast] + 0.00139477 prot_P61839 [chloroplast] + 0.00161446 prot_P62095 [chloroplast] + 0.00152104 prot_P62100 [chloroplast] + 0.00138054 prot_P62109 [chloroplast] + 0.00172321 prot_P62113 [chloroplast] => O2, oxygen [chloroplast] + 4 H+, proton [thylakoidLumen] + 2 Plastoquinol-9 [chloroplast]
   Genes: ATTanz_1_CG10300 and ATTanz_1_CG10590 and ATTanz_1_CG11030 and ATTanz_1_CG11040 and ATTanz_1_1G15490 and ATTanz_1_1G42390 and ATTanz_1_1G59910 and ATTanz_1_1G70640 and ATTanz_1_2G14190 and ATTanz_1_2G29960 and ATTanz_1_3G30260 and ATTanz_1_4G28350 and ATTanz_1_5G66040 and AtCg00070 and AtCg00080 and AtCg00220 and AtCg00270 and AtCg00300 and AtCg00550 and AtCg00560 and AtCg00570 and AtCg00580 and AtCg00690 and AtCg00700

4594. photosystem II, EC 1.10.3.9
   2 H2O, water [chloroplast] + 4 H+, proton [chloroplast] + 4 Photon [chloroplast] + 2 Plastoquinone-9 [chloroplast] + 0.00847227 prot_G00024 [chloroplast] + 0.00585607 prot_G00137 [chloroplast] + 0.00852701 prot_G00232 [chloroplast] + 0.0043989 prot_G00284 [chloroplast] + 0.00411388 prot_G00503 [chloroplast] + 0.00354605 prot_G00579 [chloroplast] + 0.00334461 prot_G00816 [chloroplast] + 0.00721216 prot_G01079 [chloroplast] + 0.0106338 prot_G01365 [chloroplast] + 0.0170967 prot_G01673 [chloroplast] + 0.0266649 prot_G01698 [chloroplast] + 0.0033811 prot_G01740 [chloroplast] + 0.0118793 prot_G01761 [chloroplast] + 0.0144323 prot_P56761 [chloroplast] + 0.00342562 prot_P56779 [chloroplast] + 0.00150243 prot_P56781 [chloroplast] + 0.0025454 prot_P56782 [chloroplast] + 0.00239724 prot_P56790 [chloroplast] + 0.00163125 prot_P60129 [chloroplast] + 0.00139477 prot_P61839 [chloroplast] + 0.00161446 prot_P62095 [chloroplast] + 0.00152104 prot_P62100 [chloroplast] + 0.00138054 prot_P62109 [chloroplast] + 0.00172321 prot_P62113 [chloroplast] => O2, oxygen [chloroplast] + 4 H+, proton [thylakoidLumen] + 2 Plastoquinol-9 [chloroplast]
   Genes: ATTanz_1_CG10540 and ATTanz_1_CG11160 and ATTanz_1_CG11250 and ATTanz_1_CG12230 and ATTanz_1_1G15490 and ATTanz_1_1G42390 and ATTanz_1_1G59910 and ATTanz_1_1G70640 and ATTanz_1_2G14190 and ATTanz_1_2G29960 and ATTanz_1_3G30260 and ATTanz_1_4G28350 and ATTanz_1_5G66040 and AtCg00070 and AtCg00080 and AtCg00220 and AtCg00270 and AtCg00300 and AtCg00550 and AtCg00560 and AtCg00570 and AtCg00580 and AtCg00690 and AtCg00700

4595. photosystem II, EC 1.10.3.9
   2 H2O, water [chloroplast] + 4 H+, proton [chloroplast] + 4 Photon [chloroplast] + 2 Plastoquinone-9 [chloroplast] + 0.00847227 prot_G00024 [chloroplast] + 0.00585607 prot_G00137 [chloroplast] + 0.00852701 prot_G00232 [chloroplast] + 0.0043989 prot_G00284 [chloroplast] + 0.00411388 prot_G00503 [chloroplast] + 0.00354605 prot_G00579 [chloroplast] + 0.00334461 prot_G00816 [chloroplast] + 0.00721216 prot_G01079 [chloroplast] + 0.0106338 prot_G01365 [chloroplast] + 0.0118793 prot_G01575 [chloroplast] + 0.0266649 prot_G01698 [chloroplast] + 0.0170967 prot_G01717 [chloroplast] + 0.0033811 prot_G01740 [chloroplast] + 0.0144323 prot_P56761 [chloroplast] + 0.00342562 prot_P56779 [chloroplast] + 0.00150243 prot_P56781 [chloroplast] + 0.0025454 prot_P56782 [chloroplast] + 0.00239724 prot_P56790 [chloroplast] + 0.00163125 prot_P60129 [chloroplast] + 0.00139477 prot_P61839 [chloroplast] + 0.00161446 prot_P62095 [chloroplast] + 0.00152104 prot_P62100 [chloroplast] + 0.00138054 prot_P62109 [chloroplast] + 0.00172321 prot_P62113 [chloroplast] => O2, oxygen [chloroplast] + 4 H+, proton [thylakoidLumen] + 2 Plastoquinol-9 [chloroplast]
   Genes: ATTanz_1_CG10110 and ATTanz_1_CG10540 and ATTanz_1_CG11150 and ATTanz_1_CG11160 and ATTanz_1_1G15490 and ATTanz_1_1G42390 and ATTanz_1_1G59910 and ATTanz_1_1G70640 and ATTanz_1_2G14190 and ATTanz_1_2G29960 and ATTanz_1_3G30260 and ATTanz_1_4G28350 and ATTanz_1_5G66040 and AtCg00070 and AtCg00080 and AtCg00220 and AtCg00270 and AtCg00300 and AtCg00550 and AtCg00560 and AtCg00570 and AtCg00580 and AtCg00690 and AtCg00700

4596. photosystem II, EC 1.10.3.9
   2 H2O, water [chloroplast] + 4 H+, proton [chloroplast] + 4 Photon [chloroplast] + 2 Plastoquinone-9 [chloroplast] + 0.00847227 prot_G00024 [chloroplast] + 0.00585607 prot_G00137 [chloroplast] + 0.00852701 prot_G00232 [chloroplast] + 0.0043989 prot_G00284 [chloroplast] + 0.00411388 prot_G00503 [chloroplast] + 0.00354605 prot_G00579 [chloroplast] + 0.00334461 prot_G00816 [chloroplast] + 0.00721216 prot_G01079 [chloroplast] + 0.0106338 prot_G01365 [chloroplast] + 0.0033811 prot_G01636 [chloroplast] + 0.0118793 prot_G01726 [chloroplast] + 0.0170967 prot_G01731 [chloroplast] + 0.014829 prot_G01779 [chloroplast] + 0.0144323 prot_P56761 [chloroplast] + 0.00342562 prot_P56779 [chloroplast] + 0.00150243 prot_P56781 [chloroplast] + 0.0025454 prot_P56782 [chloroplast] + 0.00239724 prot_P56790 [chloroplast] + 0.00163125 prot_P60129 [chloroplast] + 0.00139477 prot_P61839 [chloroplast] + 0.00161446 prot_P62095 [chloroplast] + 0.00152104 prot_P62100 [chloroplast] + 0.00138054 prot_P62109 [chloroplast] + 0.00172321 prot_P62113 [chloroplast] => O2, oxygen [chloroplast] + 4 H+, proton [thylakoidLumen] + 2 Plastoquinol-9 [chloroplast]
   Genes: ATTanz_1_CG10040 and ATTanz_1_CG10430 and ATTanz_1_CG11040 and ATTanz_1_CG11450 and ATTanz_1_1G15490 and ATTanz_1_1G42390 and ATTanz_1_1G59910 and ATTanz_1_1G70640 and ATTanz_1_2G14190 and ATTanz_1_2G29960 and ATTanz_1_3G30260 and ATTanz_1_4G28350 and ATTanz_1_5G66040 and AtCg00070 and AtCg00080 and AtCg00220 and AtCg00270 and AtCg00300 and AtCg00550 and AtCg00560 and AtCg00570 and AtCg00580 and AtCg00690 and AtCg00700

4597. photosystem II, EC 1.10.3.9
   2 H2O, water [chloroplast] + 4 H+, proton [chloroplast] + 4 Photon [chloroplast] + 2 Plastoquinone-9 [chloroplast] + 0.00847227 prot_G00024 [chloroplast] + 0.00585607 prot_G00137 [chloroplast] + 0.00852701 prot_G00232 [chloroplast] + 0.0043989 prot_G00284 [chloroplast] + 0.00411388 prot_G00503 [chloroplast] + 0.00354605 prot_G00579 [chloroplast] + 0.00334461 prot_G00816 [chloroplast] + 0.00721216 prot_G01079 [chloroplast] + 0.0106338 prot_G01365 [chloroplast] + 0.0170967 prot_G01601 [chloroplast] + 0.0033811 prot_G01722 [chloroplast] + 0.0118793 prot_G01726 [chloroplast] + 0.014829 prot_G01779 [chloroplast] + 0.0144323 prot_P56761 [chloroplast] + 0.00342562 prot_P56779 [chloroplast] + 0.00150243 prot_P56781 [chloroplast] + 0.0025454 prot_P56782 [chloroplast] + 0.00239724 prot_P56790 [chloroplast] + 0.00163125 prot_P60129 [chloroplast] + 0.00139477 prot_P61839 [chloroplast] + 0.00161446 prot_P62095 [chloroplast] + 0.00152104 prot_P62100 [chloroplast] + 0.00138054 prot_P62109 [chloroplast] + 0.00172321 prot_P62113 [chloroplast] => O2, oxygen [chloroplast] + 4 H+, proton [thylakoidLumen] + 2 Plastoquinol-9 [chloroplast]
   Genes: ATTanz_1_CG10040 and ATTanz_1_CG10430 and ATTanz_1_CG11030 and ATTanz_1_CG11460 and ATTanz_1_1G15490 and ATTanz_1_1G42390 and ATTanz_1_1G59910 and ATTanz_1_1G70640 and ATTanz_1_2G14190 and ATTanz_1_2G29960 and ATTanz_1_3G30260 and ATTanz_1_4G28350 and ATTanz_1_5G66040 and AtCg00070 and AtCg00080 and AtCg00220 and AtCg00270 and AtCg00300 and AtCg00550 and AtCg00560 and AtCg00570 and AtCg00580 and AtCg00690 and AtCg00700

4598. photosystem II, EC 1.10.3.9
   2 H2O, water [chloroplast] + 4 H+, proton [chloroplast] + 4 Photon [chloroplast] + 2 Plastoquinone-9 [chloroplast] + 0.00847227 prot_G00024 [chloroplast] + 0.00585607 prot_G00137 [chloroplast] + 0.00852701 prot_G00232 [chloroplast] + 0.0043989 prot_G00284 [chloroplast] + 0.00411388 prot_G00503 [chloroplast] + 0.00354605 prot_G00579 [chloroplast] + 0.00334461 prot_G00816 [chloroplast] + 0.00721216 prot_G01079 [chloroplast] + 0.0106338 prot_G01365 [chloroplast] + 0.0033811 prot_G01568 [chloroplast] + 0.0106965 prot_G01588 [chloroplast] + 0.0266649 prot_G01619 [chloroplast] + 0.0170967 prot_G01717 [chloroplast] + 0.0144323 prot_P56761 [chloroplast] + 0.00342562 prot_P56779 [chloroplast] + 0.00150243 prot_P56781 [chloroplast] + 0.0025454 prot_P56782 [chloroplast] + 0.00239724 prot_P56790 [chloroplast] + 0.00163125 prot_P60129 [chloroplast] + 0.00139477 prot_P61839 [chloroplast] + 0.00161446 prot_P62095 [chloroplast] + 0.00152104 prot_P62100 [chloroplast] + 0.00138054 prot_P62109 [chloroplast] + 0.00172321 prot_P62113 [chloroplast] => O2, oxygen [chloroplast] + 4 H+, proton [thylakoidLumen] + 2 Plastoquinol-9 [chloroplast]
   Genes: ATTanz_1_CG10360 and ATTanz_1_CG10500 and ATTanz_1_CG10940 and ATTanz_1_CG11150 and ATTanz_1_1G15490 and ATTanz_1_1G42390 and ATTanz_1_1G59910 and ATTanz_1_1G70640 and ATTanz_1_2G14190 and ATTanz_1_2G29960 and ATTanz_1_3G30260 and ATTanz_1_4G28350 and ATTanz_1_5G66040 and AtCg00070 and AtCg00080 and AtCg00220 and AtCg00270 and AtCg00300 and AtCg00550 and AtCg00560 and AtCg00570 and AtCg00580 and AtCg00690 and AtCg00700

4599. photosystem II, EC 1.10.3.9
   2 H2O, water [chloroplast] + 4 H+, proton [chloroplast] + 4 Photon [chloroplast] + 2 Plastoquinone-9 [chloroplast] + 0.00847227 prot_G00024 [chloroplast] + 0.00585607 prot_G00137 [chloroplast] + 0.00852701 prot_G00232 [chloroplast] + 0.0043989 prot_G00284 [chloroplast] + 0.00411388 prot_G00503 [chloroplast] + 0.00354605 prot_G00579 [chloroplast] + 0.00334461 prot_G00816 [chloroplast] + 0.00721216 prot_G01079 [chloroplast] + 0.0106338 prot_G01365 [chloroplast] + 0.0106965 prot_G01588 [chloroplast] + 0.0266649 prot_G01619 [chloroplast] + 0.0170967 prot_G01639 [chloroplast] + 0.0033811 prot_G01740 [chloroplast] + 0.0144323 prot_P56761 [chloroplast] + 0.00342562 prot_P56779 [chloroplast] + 0.00150243 prot_P56781 [chloroplast] + 0.0025454 prot_P56782 [chloroplast] + 0.00239724 prot_P56790 [chloroplast] + 0.00163125 prot_P60129 [chloroplast] + 0.00139477 prot_P61839 [chloroplast] + 0.00161446 prot_P62095 [chloroplast] + 0.00152104 prot_P62100 [chloroplast] + 0.00138054 prot_P62109 [chloroplast] + 0.00172321 prot_P62113 [chloroplast] => O2, oxygen [chloroplast] + 4 H+, proton [thylakoidLumen] + 2 Plastoquinol-9 [chloroplast]
   Genes: ATTanz_1_CG10360 and ATTanz_1_CG10500 and ATTanz_1_CG10930 and ATTanz_1_CG11160 and ATTanz_1_1G15490 and ATTanz_1_1G42390 and ATTanz_1_1G59910 and ATTanz_1_1G70640 and ATTanz_1_2G14190 and ATTanz_1_2G29960 and ATTanz_1_3G30260 and ATTanz_1_4G28350 and ATTanz_1_5G66040 and AtCg00070 and AtCg00080 and AtCg00220 and AtCg00270 and AtCg00300 and AtCg00550 and AtCg00560 and AtCg00570 and AtCg00580 and AtCg00690 and AtCg00700

4600. photosystem II, EC 1.10.3.9
   2 H2O, water [chloroplast] + 4 H+, proton [chloroplast] + 4 Photon [chloroplast] + 2 Plastoquinone-9 [chloroplast] + 0.00847227 prot_G00024 [chloroplast] + 0.00585607 prot_G00137 [chloroplast] + 0.00852701 prot_G00232 [chloroplast] + 0.0043989 prot_G00284 [chloroplast] + 0.00411388 prot_G00503 [chloroplast] + 0.00354605 prot_G00579 [chloroplast] + 0.00334461 prot_G00816 [chloroplast] + 0.00721216 prot_G01079 [chloroplast] + 0.0106338 prot_G01365 [chloroplast] + 0.0162694 prot_G01576 [chloroplast] + 0.0106965 prot_G01588 [chloroplast] + 0.0266649 prot_G01619 [chloroplast] + 0.0033811 prot_G01765 [chloroplast] + 0.0144323 prot_P56761 [chloroplast] + 0.00342562 prot_P56779 [chloroplast] + 0.00150243 prot_P56781 [chloroplast] + 0.0025454 prot_P56782 [chloroplast] + 0.00239724 prot_P56790 [chloroplast] + 0.00163125 prot_P60129 [chloroplast] + 0.00139477 prot_P61839 [chloroplast] + 0.00161446 prot_P62095 [chloroplast] + 0.00152104 prot_P62100 [chloroplast] + 0.00138054 prot_P62109 [chloroplast] + 0.00172321 prot_P62113 [chloroplast] => O2, oxygen [chloroplast] + 4 H+, proton [thylakoidLumen] + 2 Plastoquinol-9 [chloroplast]
   Genes: ATTanz_1_CG10360 and ATTanz_1_CG10500 and ATTanz_1_CG10730 and ATTanz_1_CG11360 and ATTanz_1_1G15490 and ATTanz_1_1G42390 and ATTanz_1_1G59910 and ATTanz_1_1G70640 and ATTanz_1_2G14190 and ATTanz_1_2G29960 and ATTanz_1_3G30260 and ATTanz_1_4G28350 and ATTanz_1_5G66040 and AtCg00070 and AtCg00080 and AtCg00220 and AtCg00270 and AtCg00300 and AtCg00550 and AtCg00560 and AtCg00570 and AtCg00580 and AtCg00690 and AtCg00700

4601. photosystem II, EC 1.10.3.9
   2 H2O, water [chloroplast] + 4 H+, proton [chloroplast] + 4 Photon [chloroplast] + 2 Plastoquinone-9 [chloroplast] + 0.00847227 prot_G00024 [chloroplast] + 0.00585607 prot_G00137 [chloroplast] + 0.00852701 prot_G00232 [chloroplast] + 0.0043989 prot_G00284 [chloroplast] + 0.00411388 prot_G00503 [chloroplast] + 0.00354605 prot_G00579 [chloroplast] + 0.00334461 prot_G00816 [chloroplast] + 0.00721216 prot_G01079 [chloroplast] + 0.0106338 prot_G01365 [chloroplast] + 0.0118793 prot_G01575 [chloroplast] + 0.0162694 prot_G01576 [chloroplast] + 0.0033811 prot_G01684 [chloroplast] + 0.0266649 prot_G01698 [chloroplast] + 0.0144323 prot_P56761 [chloroplast] + 0.00342562 prot_P56779 [chloroplast] + 0.00150243 prot_P56781 [chloroplast] + 0.0025454 prot_P56782 [chloroplast] + 0.00239724 prot_P56790 [chloroplast] + 0.00163125 prot_P60129 [chloroplast] + 0.00139477 prot_P61839 [chloroplast] + 0.00161446 prot_P62095 [chloroplast] + 0.00152104 prot_P62100 [chloroplast] + 0.00138054 prot_P62109 [chloroplast] + 0.00172321 prot_P62113 [chloroplast] => O2, oxygen [chloroplast] + 4 H+, proton [thylakoidLumen] + 2 Plastoquinol-9 [chloroplast]
   Genes: ATTanz_1_CG10110 and ATTanz_1_CG10540 and ATTanz_1_CG10730 and ATTanz_1_CG11570 and ATTanz_1_1G15490 and ATTanz_1_1G42390 and ATTanz_1_1G59910 and ATTanz_1_1G70640 and ATTanz_1_2G14190 and ATTanz_1_2G29960 and ATTanz_1_3G30260 and ATTanz_1_4G28350 and ATTanz_1_5G66040 and AtCg00070 and AtCg00080 and AtCg00220 and AtCg00270 and AtCg00300 and AtCg00550 and AtCg00560 and AtCg00570 and AtCg00580 and AtCg00690 and AtCg00700

4602. photosystem II, EC 1.10.3.9
   2 H2O, water [chloroplast] + 4 H+, proton [chloroplast] + 4 Photon [chloroplast] + 2 Plastoquinone-9 [chloroplast] + 0.00847227 prot_G00024 [chloroplast] + 0.00585607 prot_G00137 [chloroplast] + 0.00852701 prot_G00232 [chloroplast] + 0.0043989 prot_G00284 [chloroplast] + 0.00411388 prot_G00503 [chloroplast] + 0.00354605 prot_G00579 [chloroplast] + 0.00334461 prot_G00816 [chloroplast] + 0.00721216 prot_G01079 [chloroplast] + 0.0106338 prot_G01365 [chloroplast] + 0.0118793 prot_G01575 [chloroplast] + 0.0170967 prot_G01673 [chloroplast] + 0.0033811 prot_G01740 [chloroplast] + 0.014829 prot_G01779 [chloroplast] + 0.0144323 prot_P56761 [chloroplast] + 0.00342562 prot_P56779 [chloroplast] + 0.00150243 prot_P56781 [chloroplast] + 0.0025454 prot_P56782 [chloroplast] + 0.00239724 prot_P56790 [chloroplast] + 0.00163125 prot_P60129 [chloroplast] + 0.00139477 prot_P61839 [chloroplast] + 0.00161446 prot_P62095 [chloroplast] + 0.00152104 prot_P62100 [chloroplast] + 0.00138054 prot_P62109 [chloroplast] + 0.00172321 prot_P62113 [chloroplast] => O2, oxygen [chloroplast] + 4 H+, proton [thylakoidLumen] + 2 Plastoquinol-9 [chloroplast]
   Genes: ATTanz_1_CG10110 and ATTanz_1_CG10430 and ATTanz_1_CG11160 and ATTanz_1_CG11250 and ATTanz_1_1G15490 and ATTanz_1_1G42390 and ATTanz_1_1G59910 and ATTanz_1_1G70640 and ATTanz_1_2G14190 and ATTanz_1_2G29960 and ATTanz_1_3G30260 and ATTanz_1_4G28350 and ATTanz_1_5G66040 and AtCg00070 and AtCg00080 and AtCg00220 and AtCg00270 and AtCg00300 and AtCg00550 and AtCg00560 and AtCg00570 and AtCg00580 and AtCg00690 and AtCg00700

4603. photosystem II, EC 1.10.3.9
   2 H2O, water [chloroplast] + 4 H+, proton [chloroplast] + 4 Photon [chloroplast] + 2 Plastoquinone-9 [chloroplast] + 0.00847227 prot_G00024 [chloroplast] + 0.00585607 prot_G00137 [chloroplast] + 0.00852701 prot_G00232 [chloroplast] + 0.0043989 prot_G00284 [chloroplast] + 0.00411388 prot_G00503 [chloroplast] + 0.00354605 prot_G00579 [chloroplast] + 0.00334461 prot_G00816 [chloroplast] + 0.00721216 prot_G01079 [chloroplast] + 0.0106338 prot_G01365 [chloroplast] + 0.0118793 prot_G01575 [chloroplast] + 0.0033811 prot_G01664 [chloroplast] + 0.0170967 prot_G01717 [chloroplast] + 0.014829 prot_G01779 [chloroplast] + 0.0144323 prot_P56761 [chloroplast] + 0.00342562 prot_P56779 [chloroplast] + 0.00150243 prot_P56781 [chloroplast] + 0.0025454 prot_P56782 [chloroplast] + 0.00239724 prot_P56790 [chloroplast] + 0.00163125 prot_P60129 [chloroplast] + 0.00139477 prot_P61839 [chloroplast] + 0.00161446 prot_P62095 [chloroplast] + 0.00152104 prot_P62100 [chloroplast] + 0.00138054 prot_P62109 [chloroplast] + 0.00172321 prot_P62113 [chloroplast] => O2, oxygen [chloroplast] + 4 H+, proton [thylakoidLumen] + 2 Plastoquinol-9 [chloroplast]
   Genes: ATTanz_1_CG10110 and ATTanz_1_CG10430 and ATTanz_1_CG11150 and ATTanz_1_CG11260 and ATTanz_1_1G15490 and ATTanz_1_1G42390 and ATTanz_1_1G59910 and ATTanz_1_1G70640 and ATTanz_1_2G14190 and ATTanz_1_2G29960 and ATTanz_1_3G30260 and ATTanz_1_4G28350 and ATTanz_1_5G66040 and AtCg00070 and AtCg00080 and AtCg00220 and AtCg00270 and AtCg00300 and AtCg00550 and AtCg00560 and AtCg00570 and AtCg00580 and AtCg00690 and AtCg00700

4604. photosystem II, EC 1.10.3.9
   2 H2O, water [chloroplast] + 4 H+, proton [chloroplast] + 4 Photon [chloroplast] + 2 Plastoquinone-9 [chloroplast] + 0.00847227 prot_G00024 [chloroplast] + 0.00585607 prot_G00137 [chloroplast] + 0.00852701 prot_G00232 [chloroplast] + 0.0043989 prot_G00284 [chloroplast] + 0.00411388 prot_G00503 [chloroplast] + 0.00354605 prot_G00579 [chloroplast] + 0.00334461 prot_G00816 [chloroplast] + 0.00721216 prot_G01079 [chloroplast] + 0.0106338 prot_G01365 [chloroplast] + 0.0266649 prot_G01619 [chloroplast] + 0.0170967 prot_G01673 [chloroplast] + 0.0118793 prot_G01726 [chloroplast] + 0.0033811 prot_G01740 [chloroplast] + 0.0144323 prot_P56761 [chloroplast] + 0.00342562 prot_P56779 [chloroplast] + 0.00150243 prot_P56781 [chloroplast] + 0.0025454 prot_P56782 [chloroplast] + 0.00239724 prot_P56790 [chloroplast] + 0.00163125 prot_P60129 [chloroplast] + 0.00139477 prot_P61839 [chloroplast] + 0.00161446 prot_P62095 [chloroplast] + 0.00152104 prot_P62100 [chloroplast] + 0.00138054 prot_P62109 [chloroplast] + 0.00172321 prot_P62113 [chloroplast] => O2, oxygen [chloroplast] + 4 H+, proton [thylakoidLumen] + 2 Plastoquinol-9 [chloroplast]
   Genes: ATTanz_1_CG10040 and ATTanz_1_CG10500 and ATTanz_1_CG11160 and ATTanz_1_CG11250 and ATTanz_1_1G15490 and ATTanz_1_1G42390 and ATTanz_1_1G59910 and ATTanz_1_1G70640 and ATTanz_1_2G14190 and ATTanz_1_2G29960 and ATTanz_1_3G30260 and ATTanz_1_4G28350 and ATTanz_1_5G66040 and AtCg00070 and AtCg00080 and AtCg00220 and AtCg00270 and AtCg00300 and AtCg00550 and AtCg00560 and AtCg00570 and AtCg00580 and AtCg00690 and AtCg00700

4605. photosystem II, EC 1.10.3.9
   2 H2O, water [chloroplast] + 4 H+, proton [chloroplast] + 4 Photon [chloroplast] + 2 Plastoquinone-9 [chloroplast] + 0.00847227 prot_G00024 [chloroplast] + 0.00585607 prot_G00137 [chloroplast] + 0.00852701 prot_G00232 [chloroplast] + 0.0043989 prot_G00284 [chloroplast] + 0.00411388 prot_G00503 [chloroplast] + 0.00354605 prot_G00579 [chloroplast] + 0.00334461 prot_G00816 [chloroplast] + 0.00721216 prot_G01079 [chloroplast] + 0.0106338 prot_G01365 [chloroplast] + 0.0033811 prot_G01664 [chloroplast] + 0.0266649 prot_G01698 [chloroplast] + 0.0170967 prot_G01717 [chloroplast] + 0.0118793 prot_G01761 [chloroplast] + 0.0144323 prot_P56761 [chloroplast] + 0.00342562 prot_P56779 [chloroplast] + 0.00150243 prot_P56781 [chloroplast] + 0.0025454 prot_P56782 [chloroplast] + 0.00239724 prot_P56790 [chloroplast] + 0.00163125 prot_P60129 [chloroplast] + 0.00139477 prot_P61839 [chloroplast] + 0.00161446 prot_P62095 [chloroplast] + 0.00152104 prot_P62100 [chloroplast] + 0.00138054 prot_P62109 [chloroplast] + 0.00172321 prot_P62113 [chloroplast] => O2, oxygen [chloroplast] + 4 H+, proton [thylakoidLumen] + 2 Plastoquinol-9 [chloroplast]
   Genes: ATTanz_1_CG10540 and ATTanz_1_CG11150 and ATTanz_1_CG11260 and ATTanz_1_CG12230 and ATTanz_1_1G15490 and ATTanz_1_1G42390 and ATTanz_1_1G59910 and ATTanz_1_1G70640 and ATTanz_1_2G14190 and ATTanz_1_2G29960 and ATTanz_1_3G30260 and ATTanz_1_4G28350 and ATTanz_1_5G66040 and AtCg00070 and AtCg00080 and AtCg00220 and AtCg00270 and AtCg00300 and AtCg00550 and AtCg00560 and AtCg00570 and AtCg00580 and AtCg00690 and AtCg00700

4606. photosystem II, EC 1.10.3.9
   2 H2O, water [chloroplast] + 4 H+, proton [chloroplast] + 4 Photon [chloroplast] + 2 Plastoquinone-9 [chloroplast] + 0.00847227 prot_G00024 [chloroplast] + 0.00585607 prot_G00137 [chloroplast] + 0.00852701 prot_G00232 [chloroplast] + 0.0043989 prot_G00284 [chloroplast] + 0.00411388 prot_G00503 [chloroplast] + 0.00354605 prot_G00579 [chloroplast] + 0.00334461 prot_G00816 [chloroplast] + 0.00721216 prot_G01079 [chloroplast] + 0.0106338 prot_G01365 [chloroplast] + 0.0266649 prot_G01619 [chloroplast] + 0.0033811 prot_G01664 [chloroplast] + 0.0170967 prot_G01717 [chloroplast] + 0.0118793 prot_G01726 [chloroplast] + 0.0144323 prot_P56761 [chloroplast] + 0.00342562 prot_P56779 [chloroplast] + 0.00150243 prot_P56781 [chloroplast] + 0.0025454 prot_P56782 [chloroplast] + 0.00239724 prot_P56790 [chloroplast] + 0.00163125 prot_P60129 [chloroplast] + 0.00139477 prot_P61839 [chloroplast] + 0.00161446 prot_P62095 [chloroplast] + 0.00152104 prot_P62100 [chloroplast] + 0.00138054 prot_P62109 [chloroplast] + 0.00172321 prot_P62113 [chloroplast] => O2, oxygen [chloroplast] + 4 H+, proton [thylakoidLumen] + 2 Plastoquinol-9 [chloroplast]
   Genes: ATTanz_1_CG10040 and ATTanz_1_CG10500 and ATTanz_1_CG11150 and ATTanz_1_CG11260 and ATTanz_1_1G15490 and ATTanz_1_1G42390 and ATTanz_1_1G59910 and ATTanz_1_1G70640 and ATTanz_1_2G14190 and ATTanz_1_2G29960 and ATTanz_1_3G30260 and ATTanz_1_4G28350 and ATTanz_1_5G66040 and AtCg00070 and AtCg00080 and AtCg00220 and AtCg00270 and AtCg00300 and AtCg00550 and AtCg00560 and AtCg00570 and AtCg00580 and AtCg00690 and AtCg00700

4607. photosystem II, EC 1.10.3.9
   2 H2O, water [chloroplast] + 4 H+, proton [chloroplast] + 4 Photon [chloroplast] + 2 Plastoquinone-9 [chloroplast] + 0.00847227 prot_G00024 [chloroplast] + 0.00585607 prot_G00137 [chloroplast] + 0.00852701 prot_G00232 [chloroplast] + 0.0043989 prot_G00284 [chloroplast] + 0.00411388 prot_G00503 [chloroplast] + 0.00354605 prot_G00579 [chloroplast] + 0.00334461 prot_G00816 [chloroplast] + 0.00721216 prot_G01079 [chloroplast] + 0.0106338 prot_G01365 [chloroplast] + 0.0162694 prot_G01576 [chloroplast] + 0.0106965 prot_G01588 [chloroplast] + 0.0033811 prot_G01664 [chloroplast] + 0.0266649 prot_G01696 [chloroplast] + 0.0144323 prot_P56761 [chloroplast] + 0.00342562 prot_P56779 [chloroplast] + 0.00150243 prot_P56781 [chloroplast] + 0.0025454 prot_P56782 [chloroplast] + 0.00239724 prot_P56790 [chloroplast] + 0.00163125 prot_P60129 [chloroplast] + 0.00139477 prot_P61839 [chloroplast] + 0.00161446 prot_P62095 [chloroplast] + 0.00152104 prot_P62100 [chloroplast] + 0.00138054 prot_P62109 [chloroplast] + 0.00172321 prot_P62113 [chloroplast] => O2, oxygen [chloroplast] + 4 H+, proton [thylakoidLumen] + 2 Plastoquinol-9 [chloroplast]
   Genes: ATTanz_1_CG10360 and ATTanz_1_CG10590 and ATTanz_1_CG10730 and ATTanz_1_CG11260 and ATTanz_1_1G15490 and ATTanz_1_1G42390 and ATTanz_1_1G59910 and ATTanz_1_1G70640 and ATTanz_1_2G14190 and ATTanz_1_2G29960 and ATTanz_1_3G30260 and ATTanz_1_4G28350 and ATTanz_1_5G66040 and AtCg00070 and AtCg00080 and AtCg00220 and AtCg00270 and AtCg00300 and AtCg00550 and AtCg00560 and AtCg00570 and AtCg00580 and AtCg00690 and AtCg00700

4608. photosystem II, EC 1.10.3.9
   2 H2O, water [chloroplast] + 4 H+, proton [chloroplast] + 4 Photon [chloroplast] + 2 Plastoquinone-9 [chloroplast] + 0.00847227 prot_G00024 [chloroplast] + 0.00585607 prot_G00137 [chloroplast] + 0.00852701 prot_G00232 [chloroplast] + 0.0043989 prot_G00284 [chloroplast] + 0.00411388 prot_G00503 [chloroplast] + 0.00354605 prot_G00579 [chloroplast] + 0.00334461 prot_G00816 [chloroplast] + 0.00721216 prot_G01079 [chloroplast] + 0.0106338 prot_G01365 [chloroplast] + 0.0118793 prot_G01575 [chloroplast] + 0.0033811 prot_G01636 [chloroplast] + 0.0170967 prot_G01673 [chloroplast] + 0.0266649 prot_G01698 [chloroplast] + 0.0144323 prot_P56761 [chloroplast] + 0.00342562 prot_P56779 [chloroplast] + 0.00150243 prot_P56781 [chloroplast] + 0.0025454 prot_P56782 [chloroplast] + 0.00239724 prot_P56790 [chloroplast] + 0.00163125 prot_P60129 [chloroplast] + 0.00139477 prot_P61839 [chloroplast] + 0.00161446 prot_P62095 [chloroplast] + 0.00152104 prot_P62100 [chloroplast] + 0.00138054 prot_P62109 [chloroplast] + 0.00172321 prot_P62113 [chloroplast] => O2, oxygen [chloroplast] + 4 H+, proton [thylakoidLumen] + 2 Plastoquinol-9 [chloroplast]
   Genes: ATTanz_1_CG10110 and ATTanz_1_CG10540 and ATTanz_1_CG11040 and ATTanz_1_CG11250 and ATTanz_1_1G15490 and ATTanz_1_1G42390 and ATTanz_1_1G59910 and ATTanz_1_1G70640 and ATTanz_1_2G14190 and ATTanz_1_2G29960 and ATTanz_1_3G30260 and ATTanz_1_4G28350 and ATTanz_1_5G66040 and AtCg00070 and AtCg00080 and AtCg00220 and AtCg00270 and AtCg00300 and AtCg00550 and AtCg00560 and AtCg00570 and AtCg00580 and AtCg00690 and AtCg00700

4609. photosystem II, EC 1.10.3.9
   2 H2O, water [chloroplast] + 4 H+, proton [chloroplast] + 4 Photon [chloroplast] + 2 Plastoquinone-9 [chloroplast] + 0.00847227 prot_G00024 [chloroplast] + 0.00585607 prot_G00137 [chloroplast] + 0.00852701 prot_G00232 [chloroplast] + 0.0043989 prot_G00284 [chloroplast] + 0.00411388 prot_G00503 [chloroplast] + 0.00354605 prot_G00579 [chloroplast] + 0.00334461 prot_G00816 [chloroplast] + 0.00721216 prot_G01079 [chloroplast] + 0.0106338 prot_G01365 [chloroplast] + 0.0118793 prot_G01575 [chloroplast] + 0.0170967 prot_G01601 [chloroplast] + 0.0033811 prot_G01664 [chloroplast] + 0.0266649 prot_G01698 [chloroplast] + 0.0144323 prot_P56761 [chloroplast] + 0.00342562 prot_P56779 [chloroplast] + 0.00150243 prot_P56781 [chloroplast] + 0.0025454 prot_P56782 [chloroplast] + 0.00239724 prot_P56790 [chloroplast] + 0.00163125 prot_P60129 [chloroplast] + 0.00139477 prot_P61839 [chloroplast] + 0.00161446 prot_P62095 [chloroplast] + 0.00152104 prot_P62100 [chloroplast] + 0.00138054 prot_P62109 [chloroplast] + 0.00172321 prot_P62113 [chloroplast] => O2, oxygen [chloroplast] + 4 H+, proton [thylakoidLumen] + 2 Plastoquinol-9 [chloroplast]
   Genes: ATTanz_1_CG10110 and ATTanz_1_CG10540 and ATTanz_1_CG11030 and ATTanz_1_CG11260 and ATTanz_1_1G15490 and ATTanz_1_1G42390 and ATTanz_1_1G59910 and ATTanz_1_1G70640 and ATTanz_1_2G14190 and ATTanz_1_2G29960 and ATTanz_1_3G30260 and ATTanz_1_4G28350 and ATTanz_1_5G66040 and AtCg00070 and AtCg00080 and AtCg00220 and AtCg00270 and AtCg00300 and AtCg00550 and AtCg00560 and AtCg00570 and AtCg00580 and AtCg00690 and AtCg00700

4610. photosystem II, EC 1.10.3.9
   2 H2O, water [chloroplast] + 4 H+, proton [chloroplast] + 4 Photon [chloroplast] + 2 Plastoquinone-9 [chloroplast] + 0.00847227 prot_G00024 [chloroplast] + 0.00585607 prot_G00137 [chloroplast] + 0.00852701 prot_G00232 [chloroplast] + 0.0043989 prot_G00284 [chloroplast] + 0.00411388 prot_G00503 [chloroplast] + 0.00354605 prot_G00579 [chloroplast] + 0.00334461 prot_G00816 [chloroplast] + 0.00721216 prot_G01079 [chloroplast] + 0.0106338 prot_G01365 [chloroplast] + 0.0033811 prot_G01568 [chloroplast] + 0.0118793 prot_G01575 [chloroplast] + 0.0266649 prot_G01698 [chloroplast] + 0.0167511 prot_G01767 [chloroplast] + 0.0144323 prot_P56761 [chloroplast] + 0.00342562 prot_P56779 [chloroplast] + 0.00150243 prot_P56781 [chloroplast] + 0.0025454 prot_P56782 [chloroplast] + 0.00239724 prot_P56790 [chloroplast] + 0.00163125 prot_P60129 [chloroplast] + 0.00139477 prot_P61839 [chloroplast] + 0.00161446 prot_P62095 [chloroplast] + 0.00152104 prot_P62100 [chloroplast] + 0.00138054 prot_P62109 [chloroplast] + 0.00172321 prot_P62113 [chloroplast] => O2, oxygen [chloroplast] + 4 H+, proton [thylakoidLumen] + 2 Plastoquinol-9 [chloroplast]
   Genes: ATTanz_1_CG10110 and ATTanz_1_CG10540 and ATTanz_1_CG10940 and ATTanz_1_CG11350 and ATTanz_1_1G15490 and ATTanz_1_1G42390 and ATTanz_1_1G59910 and ATTanz_1_1G70640 and ATTanz_1_2G14190 and ATTanz_1_2G29960 and ATTanz_1_3G30260 and ATTanz_1_4G28350 and ATTanz_1_5G66040 and AtCg00070 and AtCg00080 and AtCg00220 and AtCg00270 and AtCg00300 and AtCg00550 and AtCg00560 and AtCg00570 and AtCg00580 and AtCg00690 and AtCg00700

4611. photosystem II, EC 1.10.3.9
   2 H2O, water [chloroplast] + 4 H+, proton [chloroplast] + 4 Photon [chloroplast] + 2 Plastoquinone-9 [chloroplast] + 0.00847227 prot_G00024 [chloroplast] + 0.00585607 prot_G00137 [chloroplast] + 0.00852701 prot_G00232 [chloroplast] + 0.0043989 prot_G00284 [chloroplast] + 0.00411388 prot_G00503 [chloroplast] + 0.00354605 prot_G00579 [chloroplast] + 0.00334461 prot_G00816 [chloroplast] + 0.00721216 prot_G01079 [chloroplast] + 0.0106338 prot_G01365 [chloroplast] + 0.0118793 prot_G01575 [chloroplast] + 0.0170967 prot_G01639 [chloroplast] + 0.0266649 prot_G01698 [chloroplast] + 0.0033811 prot_G01765 [chloroplast] + 0.0144323 prot_P56761 [chloroplast] + 0.00342562 prot_P56779 [chloroplast] + 0.00150243 prot_P56781 [chloroplast] + 0.0025454 prot_P56782 [chloroplast] + 0.00239724 prot_P56790 [chloroplast] + 0.00163125 prot_P60129 [chloroplast] + 0.00139477 prot_P61839 [chloroplast] + 0.00161446 prot_P62095 [chloroplast] + 0.00152104 prot_P62100 [chloroplast] + 0.00138054 prot_P62109 [chloroplast] + 0.00172321 prot_P62113 [chloroplast] => O2, oxygen [chloroplast] + 4 H+, proton [thylakoidLumen] + 2 Plastoquinol-9 [chloroplast]
   Genes: ATTanz_1_CG10110 and ATTanz_1_CG10540 and ATTanz_1_CG10930 and ATTanz_1_CG11360 and ATTanz_1_1G15490 and ATTanz_1_1G42390 and ATTanz_1_1G59910 and ATTanz_1_1G70640 and ATTanz_1_2G14190 and ATTanz_1_2G29960 and ATTanz_1_3G30260 and ATTanz_1_4G28350 and ATTanz_1_5G66040 and AtCg00070 and AtCg00080 and AtCg00220 and AtCg00270 and AtCg00300 and AtCg00550 and AtCg00560 and AtCg00570 and AtCg00580 and AtCg00690 and AtCg00700